Pathway: Nitrogen metabolism - Leclercia sp. J807
KEGG pathway lea00910
Organism: Leclercia sp. J807 (Prokaryotes > Bacteria > Enterobacteria > Leclercia)
Genes are placed on KEGG's reference pathway by orthology. The organism may not use every step.
Class: Metabolism > Energy metabolism

Assimilatory nitrate reduction, nitrate => ammonia (module M00531, complete in this genome)
1) Nitrate <=> Nitrite. Nitrite + Acceptor + H2O <=> Nitrate + Reduced acceptor (R00798, EC 1.7.99.-). Catalysed by nitrate reductase / nitrite oxidoreductase, alpha subunit: GNG26_11405, GNG26_13045; nitrate reductase / nitrite oxidoreductase, beta subunit: narH (GNG26_11410), narH (GNG26_13040); assimilatory nitrate reductase catalytic subunit: GNG26_13070; nitrate reductase gamma subunit: narI (GNG26_11420), narI (GNG26_13030).
2) Nitrite => Ammonia. Ammonia + 3 NAD+ + 2 H2O <=> Nitrite + 3 NADH + 3 H+ (R00787, EC 1.7.1.15, 1.7.1.4). Catalysed by nitrite reductase [NAD(P)H]: nirD (GNG26_13075); nitrite reductase (NADH) large subunit: nirB (GNG26_20335); nitrite reductase (NADH) small subunit: nirD (GNG26_20340). Alternatively: Ammonia + 3 NADP+ + 2 H2O <=> Nitrite + 3 NADPH + 3 H+ (R00789, EC 1.7.1.4). Catalysed by nitrite reductase [NAD(P)H]: nirD.

Further reactions
Nitrate => Nitrite. Nitrate + Hydroquinone <=> Nitrite + Quinone + H2O (R09497, EC 1.7.5.1). Catalysed by nitrate reductase / nitrite oxidoreductase, alpha subunit: GNG26_11405, GNG26_13045; nitrate reductase / nitrite oxidoreductase, beta subunit: narH; nitrate reductase gamma subunit: narI.
Carbamoyl phosphate => Carbamate. ATP + Carbamate <=> ADP + Carbamoyl phosphate (R01395, EC 2.7.2.2). Catalysed by carbamate kinase: GNG26_17275.
Ammonia => L-Glutamine. ATP + L-Glutamate + Ammonia <=> ADP + Orthophosphate + L-Glutamine (R00253, EC 6.3.1.2). Catalysed by glutamine synthetase: GNG26_22135.
L-Glutamate <=> Ammonia. L-Glutamate + NADP+ + H2O <=> 2-Oxoglutarate + Ammonia + NADPH + H+ (R00248, EC 1.4.1.13, 1.4.1.4). Catalysed by glutamate dehydrogenase (NADP+): GNG26_09010; glutamate synthase (NADPH) large chain: gltB (GNG26_19635); glutamate synthase (NADPH) small chain: GNG26_19640.
L-Glutamine => L-Glutamate. 2 L-Glutamate + NADP+ <=> L-Glutamine + 2-Oxoglutarate + NADPH + H+ (R00114, EC 1.4.1.13). Catalysed by glutamate synthase (NADPH) large chain: gltB; glutamate synthase (NADPH) small chain: GNG26_19640.
CO2 => HCO3-. HCO3- + H+ <=> CO2 + H2O (R10092, EC 4.2.1.1). Catalysed by carbonic anhydrase: GNG26_03630, GNG26_09490; carbonic anhydrase: GNG26_19820.
Hydroxylamine => Ammonia. Ammonia + NAD+ + H2O <=> Hydroxylamine + NADH + H+ (R00143, EC 1.7.99.1). Catalysed by hydroxylamine reductase: hcp (GNG26_07200).

Other genes on the map
GNG26_11400: NarK family nitrate/nitrite MFS transporter [K02575]
GNG26_13050: NarK family nitrate/nitrite MFS transporter [K02575]
GNG26_13090: twin-arginine translocation signal domain-containing protein [K15576]
ntrB (GNG26_13085): nitrate ABC transporter permease [K15577]
GNG26_13080: ATP-binding cassette domain-containing protein [K15578; EC 7.3.2.4]

Modules complete in this genome
Assimilatory nitrate reduction, nitrate => ammonia (M00531)
Dissimilatory nitrate reduction, nitrate => ammonia (M00530)
